One subsystem of pcSecKmarx_NG (edkerk/pcSecYeastSpecies), a genome-scale metabolic model of an organism or community that the file does not name: 21501 reactions and 269 genes (part 54 of 104).
The model file names no subsystems; reactions are grouped by the subsystem or pathway that their identifiers have in BiGG, VMH, KEGG or MetaCyc, so a group may be only a fragment of its pathway.

reaction | equation | compartment | EC | gene rule | PMID
KLMA_30267_Survaliancecplx formation of misfoled protein_Yos9p_Hrd1p_Hrd3p | 8 Ubiquitin for Transfer [cytoplasm] + KLMA_30267_misf_G5 [endoplasmic reticulum] -> 8 Ubiquitin [cytoplasm] + KLMA 30267 misf G6 [cytoplasm] | several | - | - | -
KLMA 30267 mature LDSV Arf1p Sec3p Sec5p Sec6p Sec8p Sec10p Sec15p Exo70p Exo84p Sec4p Chc1p Clc1p | H2O [cytoplasm] + GTP [cytoplasm] + KLMA 30267 mature[Golgi] [Golgi] -> H+ [cytoplasm] + phosphate [cytoplasm] + GDP [cytoplasm] + KLMA_30267_folding [cell envelope] | several | - | - | -
r_0176_2_complex_formation | KLMA_30267_folding [cell envelope] -> r 0176 2 complex [cytoplasm] | several | - | - | -
KLMA_30269 Signal peptidase | H2O [cytoplasm] + KLMA 30269 translocate 3 [cytoplasm] -> KLMA_30269 [endoplasmic reticulum] + KLMA_30269_sp [endoplasmic reticulum] | several | - | - | -
KLMA_30269_ERNG_NG_OSTC_complex ER N-glycosylation | 2 Glucose(3)Mannose(9)GlucoseNAc(2)-PP-dolichol [endoplasmic reticulum] + KLMA_30269 [endoplasmic reticulum] -> 2 dolichyl phosphate[endoplasmic reticulum] + KLMA_30269_G3M9 [endoplasmic reticulum] | several | - | - | -
KLMA_30269_export sp to cytosol | KLMA_30269_sp [endoplasmic reticulum] -> KLMA 30269 sp [cytoplasm] | several | - | - | -
KLMA 30269 M9 ERADM sec Sbh1p Sss1p Ssh1p Cdc48p Ubx2p Ufd1p Npl4p complex | 8 Ubiquitin for Transfer [cytoplasm] + KLMA_30269_M9_misf_G5 [endoplasmic reticulum] -> 8 Ubiquitin [cytoplasm] + KLMA 30269 M9 misf G6 [cytoplasm] | several | - | - | -
KLMA 30269 M9 ERAD sec Dsk2p Rad23p Png1p Uba1p complex | KLMA 30269 M9 misf G6 [cytoplasm] -> 4 N-acetyl-alpha-D-glucosamine 1-phosphate [cytoplasm] + 14 D-mannose [endoplasmic reticulum] + KLMA 30269 misfolding [cytoplasm] | several | - | - | -
KLMA 30269 M8 GNG M3GNA4G2S2 mature GLER COPI formation Arf1p Gea1p Gea2p Rer1p Erd2p Cop1p Sec26p Sec27p Sec21p Ret2p Sec28p Ret3p | 2 H2O [cytoplasm] + 2 GTP [cytoplasm] + KLMA 30269 M8 GNG M3GNA4G2S2 mature[Golgi] [Golgi] -> 2 H+ [cytoplasm] + 2 phosphate [cytoplasm] + 2 GDP [cytoplasm] + KLMA 30269 M8 GNG M3GNA4G2S2 mature COPI G1 [cytoplasm] | several | - | - | -
KLMA 30269 M8 GNG M3GNA4G2S2 mature GLER COPI uncoating and fission Rer1p Ret2p Cop1p Sec27p Sec21p Bet1p | KLMA 30269 M8 GNG M3GNA4G2S2 mature COPI G1 [cytoplasm] -> KLMA_30269_mature [endoplasmic reticulum] | several | - | - | -
KLMA_30269_M8_GNG_M3GNA4G2S2_mature_GLER3_final demand | KLMA_30269_mature [endoplasmic reticulum] -> KLMA_30269_folding [endoplasmic reticulum membrane] | several | - | - | -
r_0894_fwd_complex_formation | KLMA_30269_folding [endoplasmic reticulum membrane] -> r 0894 fwd complex [cytoplasm] | several | - | - | -
r_0894_rvs_complex_formation | KLMA_30269_folding [endoplasmic reticulum membrane] -> r 0894 rvs complex [cytoplasm] | several | - | - | -
r_0895_fwd_complex_formation | KLMA_30269_folding [endoplasmic reticulum membrane] -> r 0895 fwd complex [cytoplasm] | several | - | - | -
r_0895_rvs_complex_formation | KLMA_30269_folding [endoplasmic reticulum membrane] -> r 0895 rvs complex [cytoplasm] | several | - | - | -
KLMA_30274 Signal peptidase | H2O [cytoplasm] + KLMA 30274 translocate 3 [cytoplasm] -> KLMA_30274 [endoplasmic reticulum] + KLMA_30274_sp [endoplasmic reticulum] | several | - | - | -
KLMA_30274_export sp to cytosol | KLMA_30274_sp [endoplasmic reticulum] -> KLMA 30274 sp [cytoplasm] | several | - | - | -
KLMA_30274_ERADM_sec_Sbh1p_Sss1p_Ssh1p_Cdc48p_Ubx2p_Ufd1p_Npl4p_complex | 8 Ubiquitin for Transfer [cytoplasm] + KLMA_30274_misf_G5 [endoplasmic reticulum] -> 8 Ubiquitin [cytoplasm] + KLMA 30274 misf G6 [cytoplasm] | several | - | - | -
KLMA 30274 mature GLER COPI formation Arf1p Gea1p Gea2p Rer1p Erd2p Cop1p Sec26p Sec27p Sec21p Ret2p Sec28p Ret3p | 2 H2O [cytoplasm] + 2 GTP [cytoplasm] + KLMA 30274 mature[Golgi] [Golgi] -> 2 H+ [cytoplasm] + 2 phosphate [cytoplasm] + 2 GDP [cytoplasm] + KLMA 30274 mature COPI G1 [cytoplasm] | several | - | - | -
KLMA 30274 mature GLER COPI uncoating and fission Rer1p Ret2p Cop1p Sec27p Sec21p Bet1p | KLMA 30274 mature COPI G1 [cytoplasm] -> KLMA_30274_mature [endoplasmic reticulum] | several | - | - | -
KLMA_30276 Signal peptidase | H2O [cytoplasm] + KLMA 30276 translocate 3 [cytoplasm] -> KLMA_30276 [endoplasmic reticulum] + KLMA_30276_sp [endoplasmic reticulum] | several | - | - | -
KLMA_30276_ERNG_NG_OSTC_complex ER N-glycosylation | Glucose(3)Mannose(9)GlucoseNAc(2)-PP-dolichol [endoplasmic reticulum] + KLMA_30276 [endoplasmic reticulum] -> dolichyl phosphate[endoplasmic reticulum] + KLMA_30276_G3M9 [endoplasmic reticulum] | several | - | - | -
KLMA_30276_export sp to cytosol | KLMA_30276_sp [endoplasmic reticulum] -> KLMA 30276 sp [cytoplasm] | several | - | - | -
KLMA_30276_M9_Survaliancecplx formation of misfoled protein_Yos9p_Hrd1p_Hrd3p | 8 Ubiquitin for Transfer [cytoplasm] + KLMA_30276_M9_misf_G5 [endoplasmic reticulum] -> 8 Ubiquitin [cytoplasm] + KLMA 30276 M9 misf G6 [cytoplasm] | several | - | - | -
KLMA 30276 M9 ERAD sec Dsk2p Rad23p Png1p Uba1p complex | KLMA 30276 M9 misf G6 [cytoplasm] -> 2 N-acetyl-alpha-D-glucosamine 1-phosphate [cytoplasm] + 7 D-mannose [endoplasmic reticulum] + KLMA 30276 misfolding [cytoplasm] | several | - | - | -
KLMA 30276 M8 GNG M3GNA4G2S2 mature LDSV Arf1p Sec3p Sec5p Sec6p Sec8p Sec10p Sec15p Exo70p Exo84p Sec4p Chc1p Clc1p | H2O [cytoplasm] + GTP [cytoplasm] + KLMA 30276 M8 GNG M3GNA4G2S2 mature[Golgi] [Golgi] -> H+ [cytoplasm] + phosphate [cytoplasm] + GDP [cytoplasm] + KLMA_30276_folding [cell envelope] | several | - | - | -
r_1414_6_fwd_complex_formation | KLMA_30276_folding [cell envelope] -> r 1414 6 fwd complex [cytoplasm] | several | - | - | -
r_1414_6_rvs_complex_formation | KLMA_30276_folding [cell envelope] -> r 1414 6 rvs complex [cytoplasm] | several | - | - | -
r_1415_16_fwd_complex_formation | KLMA_30276_folding [cell envelope] -> r 1415 16 fwd complex [cytoplasm] | several | - | - | -
r_1415_16_rvs_complex_formation | KLMA_30276_folding [cell envelope] -> r 1415 16 rvs complex [cytoplasm] | several | - | - | -
r_1435_16_fwd_complex_formation | KLMA_30276_folding [cell envelope] -> r 1435 16 fwd complex [cytoplasm] | several | - | - | -
r_1435_16_rvs_complex_formation | KLMA_30276_folding [cell envelope] -> r 1435 16 rvs complex [cytoplasm] | several | - | - | -
r_1436_16_fwd_complex_formation | KLMA_30276_folding [cell envelope] -> r 1436 16 fwd complex [cytoplasm] | several | - | - | -
r_1436_16_rvs_complex_formation | KLMA_30276_folding [cell envelope] -> r 1436 16 rvs complex [cytoplasm] | several | - | - | -
r_1441_16_fwd_complex_formation | KLMA_30276_folding [cell envelope] -> r 1441 16 fwd complex [cytoplasm] | several | - | - | -
r_1441_16_rvs_complex_formation | KLMA_30276_folding [cell envelope] -> r 1441 16 rvs complex [cytoplasm] | several | - | - | -
r_1447_7_fwd_complex_formation | KLMA_30276_folding [cell envelope] -> r 1447 7 fwd complex [cytoplasm] | several | - | - | -
r_1447_7_rvs_complex_formation | KLMA_30276_folding [cell envelope] -> r 1447 7 rvs complex [cytoplasm] | several | - | - | -
r_1459_19_fwd_complex_formation | KLMA_30276_folding [cell envelope] -> r 1459 19 fwd complex [cytoplasm] | several | - | - | -
r_1459_19_rvs_complex_formation | KLMA_30276_folding [cell envelope] -> r 1459 19 rvs complex [cytoplasm] | several | - | - | -
r_1460_23_fwd_complex_formation | KLMA_30276_folding [cell envelope] -> r 1460 23 fwd complex [cytoplasm] | several | - | - | -
r_1460_23_rvs_complex_formation | KLMA_30276_folding [cell envelope] -> r 1460 23 rvs complex [cytoplasm] | several | - | - | -
r_1471_19_fwd_complex_formation | KLMA_30276_folding [cell envelope] -> r 1471 19 fwd complex [cytoplasm] | several | - | - | -
r_1471_19_rvs_complex_formation | KLMA_30276_folding [cell envelope] -> r 1471 19 rvs complex [cytoplasm] | several | - | - | -
r_1472_19_fwd_complex_formation | KLMA_30276_folding [cell envelope] -> r 1472 19 fwd complex [cytoplasm] | several | - | - | -
r_1472_19_rvs_complex_formation | KLMA_30276_folding [cell envelope] -> r 1472 19 rvs complex [cytoplasm] | several | - | - | -
r_1479_16_fwd_complex_formation | KLMA_30276_folding [cell envelope] -> r 1479 16 fwd complex [cytoplasm] | several | - | - | -
r_1479_16_rvs_complex_formation | KLMA_30276_folding [cell envelope] -> r 1479 16 rvs complex [cytoplasm] | several | - | - | -
r_1489_16_complex_formation | KLMA_30276_folding [cell envelope] -> r 1489 16 complex [cytoplasm] | several | - | - | -
r_1490_20_fwd_complex_formation | KLMA_30276_folding [cell envelope] -> r 1490 20 fwd complex [cytoplasm] | several | - | - | -
r_1490_20_rvs_complex_formation | KLMA_30276_folding [cell envelope] -> r 1490 20 rvs complex [cytoplasm] | several | - | - | -
r_1492_9_fwd_complex_formation | KLMA_30276_folding [cell envelope] -> r 1492 9 fwd complex [cytoplasm] | several | - | - | -
r_1492_9_rvs_complex_formation | KLMA_30276_folding [cell envelope] -> r 1492 9 rvs complex [cytoplasm] | several | - | - | -
r_1493_16_fwd_complex_formation | KLMA_30276_folding [cell envelope] -> r 1493 16 fwd complex [cytoplasm] | several | - | - | -
r_1493_16_rvs_complex_formation | KLMA_30276_folding [cell envelope] -> r 1493 16 rvs complex [cytoplasm] | several | - | - | -
r_1494_16_fwd_complex_formation | KLMA_30276_folding [cell envelope] -> r 1494 16 fwd complex [cytoplasm] | several | - | - | -
r_1494_16_rvs_complex_formation | KLMA_30276_folding [cell envelope] -> r 1494 16 rvs complex [cytoplasm] | several | - | - | -
r_1584_11_fwd_complex_formation | KLMA_30276_folding [cell envelope] -> r 1584 11 fwd complex [cytoplasm] | several | - | - | -
r_1584_11_rvs_complex_formation | KLMA_30276_folding [cell envelope] -> r 1584 11 rvs complex [cytoplasm] | several | - | - | -
r_1643_11_fwd_complex_formation | KLMA_30276_folding [cell envelope] -> r 1643 11 fwd complex [cytoplasm] | several | - | - | -
r_1643_11_rvs_complex_formation | KLMA_30276_folding [cell envelope] -> r 1643 11 rvs complex [cytoplasm] | several | - | - | -
r_1644_10_fwd_complex_formation | KLMA_30276_folding [cell envelope] -> r 1644 10 fwd complex [cytoplasm] | several | - | - | -
r_1644_10_rvs_complex_formation | KLMA_30276_folding [cell envelope] -> r 1644 10 rvs complex [cytoplasm] | several | - | - | -
r_1658_10_fwd_complex_formation | KLMA_30276_folding [cell envelope] -> r 1658 10 fwd complex [cytoplasm] | several | - | - | -
r_1658_10_rvs_complex_formation | KLMA_30276_folding [cell envelope] -> r 1658 10 rvs complex [cytoplasm] | several | - | - | -
r_1661_10_fwd_complex_formation | KLMA_30276_folding [cell envelope] -> r 1661 10 fwd complex [cytoplasm] | several | - | - | -
r_1661_10_rvs_complex_formation | KLMA_30276_folding [cell envelope] -> r 1661 10 rvs complex [cytoplasm] | several | - | - | -
r_1666_10_fwd_complex_formation | KLMA_30276_folding [cell envelope] -> r 1666 10 fwd complex [cytoplasm] | several | - | - | -
r_1666_10_rvs_complex_formation | KLMA_30276_folding [cell envelope] -> r 1666 10 rvs complex [cytoplasm] | several | - | - | -
KLMA_30281 Signal peptidase | H2O [cytoplasm] + KLMA 30281 translocate 3 [cytoplasm] -> KLMA_30281 [endoplasmic reticulum] + KLMA_30281_sp [endoplasmic reticulum] | several | - | - | -
KLMA_30281_ERNG_NG_OSTC_complex ER N-glycosylation | 3 Glucose(3)Mannose(9)GlucoseNAc(2)-PP-dolichol [endoplasmic reticulum] + KLMA_30281 [endoplasmic reticulum] -> 3 dolichyl phosphate[endoplasmic reticulum] + KLMA_30281_G3M9 [endoplasmic reticulum] | several | - | - | -
KLMA_30281_export sp to cytosol | KLMA_30281_sp [endoplasmic reticulum] -> KLMA 30281 sp [cytoplasm] | several | - | - | -
KLMA_30281_M9_Survaliancecplx formation of misfoled protein_Yos9p_Hrd1p_Hrd3p | 8 Ubiquitin for Transfer [cytoplasm] + KLMA_30281_M9_misf_G5 [endoplasmic reticulum] -> 8 Ubiquitin [cytoplasm] + KLMA 30281 M9 misf G6 [cytoplasm] | several | - | - | -
KLMA 30281 M9 ERAD sec Dsk2p Rad23p Png1p Uba1p complex | KLMA 30281 M9 misf G6 [cytoplasm] -> 6 N-acetyl-alpha-D-glucosamine 1-phosphate [cytoplasm] + 21 D-mannose [endoplasmic reticulum] + KLMA 30281 misfolding [cytoplasm] | several | - | - | -
Importing KLMA_30292 into m | KLMA 30292 peptide [cytoplasm] -> KLMA 30292 peptide [mitochondrion] | several | - | - | -
export KLMA_30292 subunit from m | KLMA 30292 subunit [mitochondrion] -> KLMA 30292 subunit [cytoplasm] | several | - | - | -
Importing KLMA_30300 into n | KLMA 30300 peptide [cytoplasm] -> KLMA 30300 peptide [nucleus] | several | - | - | -
export KLMA_30300 subunit from n | KLMA 30300 subunit [nucleus] -> KLMA 30300 subunit [cytoplasm] | several | - | - | -
KLMA_30302 Signal peptidase | H2O [cytoplasm] + KLMA 30302 translocate 3 [cytoplasm] -> KLMA_30302 [endoplasmic reticulum] + KLMA_30302_sp [endoplasmic reticulum] | several | - | - | -
KLMA_30302_ERNG_NG_OSTC_complex ER N-glycosylation | 3 Glucose(3)Mannose(9)GlucoseNAc(2)-PP-dolichol [endoplasmic reticulum] + KLMA_30302 [endoplasmic reticulum] -> 3 dolichyl phosphate[endoplasmic reticulum] + KLMA_30302_G3M9 [endoplasmic reticulum] | several | - | - | -
KLMA_30302_export sp to cytosol | KLMA_30302_sp [endoplasmic reticulum] -> KLMA 30302 sp [cytoplasm] | several | - | - | -
KLMA 30302 M9 ERADM sec Sbh1p Sss1p Ssh1p Cdc48p Ubx2p Ufd1p Npl4p complex | 8 Ubiquitin for Transfer [cytoplasm] + KLMA_30302_M9_misf_G5 [endoplasmic reticulum] -> 8 Ubiquitin [cytoplasm] + KLMA 30302 M9 misf G6 [cytoplasm] | several | - | - | -
KLMA 30302 M9 ERAD sec Dsk2p Rad23p Png1p Uba1p complex | KLMA 30302 M9 misf G6 [cytoplasm] -> 6 N-acetyl-alpha-D-glucosamine 1-phosphate [cytoplasm] + 21 D-mannose [endoplasmic reticulum] + KLMA 30302 misfolding [cytoplasm] | several | - | - | -
KLMA 30302 M8 GNG M3GNA4G2S2 mature GLER COPI formation Arf1p Gea1p Gea2p Rer1p Erd2p Cop1p Sec26p Sec27p Sec21p Ret2p Sec28p Ret3p | 2 H2O [cytoplasm] + 2 GTP [cytoplasm] + KLMA 30302 M8 GNG M3GNA4G2S2 mature[Golgi] [Golgi] -> 2 H+ [cytoplasm] + 2 phosphate [cytoplasm] + 2 GDP [cytoplasm] + KLMA 30302 M8 GNG M3GNA4G2S2 mature COPI G1 [cytoplasm] | several | - | - | -
KLMA 30302 M8 GNG M3GNA4G2S2 mature GLER COPI uncoating and fission Rer1p Ret2p Cop1p Sec27p Sec21p Bet1p | KLMA 30302 M8 GNG M3GNA4G2S2 mature COPI G1 [cytoplasm] -> KLMA_30302_mature [endoplasmic reticulum] | several | - | - | -
KLMA_30302_M8_GNG_M3GNA4G2S2_mature_GLER3_final demand | KLMA_30302_mature [endoplasmic reticulum] -> KLMA_30302_folding [endoplasmic reticulum membrane] | several | - | - | -
r_0913_complex_formation | KLMA_30302_folding [endoplasmic reticulum membrane] -> r 0913 complex [cytoplasm] | several | - | - | -
r_1178_fwd_complex_formation | KLMA_30302_folding [endoplasmic reticulum membrane] -> r 1178 fwd complex [cytoplasm] | several | - | - | -
r_1178_rvs_complex_formation | KLMA_30302_folding [endoplasmic reticulum membrane] -> r 1178 rvs complex [cytoplasm] | several | - | - | -
KLMA_30305 Signal peptidase | H2O [cytoplasm] + KLMA 30305 translocate 3 [cytoplasm] -> KLMA_30305 [endoplasmic reticulum] + KLMA_30305_sp [endoplasmic reticulum] | several | - | - | -
KLMA_30305_ERNG_NG_OSTC_complex ER N-glycosylation | 2 Glucose(3)Mannose(9)GlucoseNAc(2)-PP-dolichol [endoplasmic reticulum] + KLMA_30305 [endoplasmic reticulum] -> 2 dolichyl phosphate[endoplasmic reticulum] + KLMA_30305_G3M9 [endoplasmic reticulum] | several | - | - | -
KLMA_30305_export sp to cytosol | KLMA_30305_sp [endoplasmic reticulum] -> KLMA 30305 sp [cytoplasm] | several | - | - | -
KLMA_30305_M9_Survaliancecplx formation of misfoled protein_Yos9p_Hrd1p_Hrd3p | 8 Ubiquitin for Transfer [cytoplasm] + KLMA_30305_M9_misf_G5 [endoplasmic reticulum] -> 8 Ubiquitin [cytoplasm] + KLMA 30305 M9 misf G6 [cytoplasm] | several | - | - | -
KLMA 30305 M9 ERAD sec Dsk2p Rad23p Png1p Uba1p complex | KLMA 30305 M9 misf G6 [cytoplasm] -> 4 N-acetyl-alpha-D-glucosamine 1-phosphate [cytoplasm] + 14 D-mannose [endoplasmic reticulum] + KLMA 30305 misfolding [cytoplasm] | several | - | - | -
KLMA 30305 M8 GNG M3GNA4G2S2 mature LDSV Arf1p Sec3p Sec5p Sec6p Sec8p Sec10p Sec15p Exo70p Exo84p Sec4p Chc1p Clc1p | H2O [cytoplasm] + GTP [cytoplasm] + KLMA 30305 M8 GNG M3GNA4G2S2 mature[Golgi] [Golgi] -> H+ [cytoplasm] + phosphate [cytoplasm] + GDP [cytoplasm] + KLMA_30305_folding [cell envelope] | several | - | - | -
r_1314_1_fwd_complex_formation | KLMA_30305_folding [cell envelope] -> r 1314 1 fwd complex [cytoplasm] | several | - | - | -
r_1314_1_rvs_complex_formation | KLMA_30305_folding [cell envelope] -> r 1314 1 rvs complex [cytoplasm] | several | - | - | -
KLMA_30310_Post_translation_PSTA_sec_BIP_NEFS_complex | 12 ATP [cytoplasm] + 12 H2O [cytoplasm] + KLMA 30310 translocate 3 [cytoplasm] -> 12 H+ [cytoplasm] + 12 ADP [cytoplasm] + 12 phosphate [cytoplasm] + KLMA_30310 [endoplasmic reticulum] | several | - | - | -
KLMA_30310_Survaliancecplx formation of misfoled protein_Yos9p_Hrd1p_Hrd3p | 8 Ubiquitin for Transfer [cytoplasm] + KLMA_30310_misf_G5 [endoplasmic reticulum] -> 8 Ubiquitin [cytoplasm] + KLMA 30310 misf G6 [cytoplasm] | several | - | - | -
KLMA 30310 mature LDSV Arf1p Sec3p Sec5p Sec6p Sec8p Sec10p Sec15p Exo70p Exo84p Sec4p Chc1p Clc1p | H2O [cytoplasm] + GTP [cytoplasm] + KLMA 30310 mature[Golgi] [Golgi] -> H+ [cytoplasm] + phosphate [cytoplasm] + GDP [cytoplasm] + KLMA_30310_folding [cell envelope] | several | - | - | -
r_1389_4_fwd_complex_formation | KLMA_30310_folding [cell envelope] -> r 1389 4 fwd complex [cytoplasm] | several | - | - | -
r_1389_4_rvs_complex_formation | KLMA_30310_folding [cell envelope] -> r 1389 4 rvs complex [cytoplasm] | several | - | - | -
r_1703_3_complex_formation | KLMA_30310_folding [cell envelope] -> r 1703 3 complex [cytoplasm] | several | - | - | -
Importing KLMA_30312 into m | KLMA 30312 peptide [cytoplasm] -> KLMA 30312 peptide [mitochondrion] | several | - | - | -
export KLMA_30312 subunit from m | KLMA 30312 subunit [mitochondrion] -> KLMA 30312 subunit [cytoplasm] | several | - | - | -
Importing KLMA_30325 into p | KLMA 30325 peptide [cytoplasm] -> KLMA 30325 peptide [peroxisome] | several | - | - | -
export KLMA_30325 subunit from p | KLMA 30325 subunit [peroxisome] -> KLMA 30325 subunit [cytoplasm] | several | - | - | -
KLMA_30327_Post_translation_PSTA_sec_BIP_NEFS_complex | 18 ATP [cytoplasm] + 18 H2O [cytoplasm] + KLMA 30327 translocate 3 [cytoplasm] -> 18 H+ [cytoplasm] + 18 ADP [cytoplasm] + 18 phosphate [cytoplasm] + KLMA_30327 [endoplasmic reticulum] | several | - | - | -
KLMA_30327_ERADM_sec_Sbh1p_Sss1p_Ssh1p_Cdc48p_Ubx2p_Ufd1p_Npl4p_complex | 8 Ubiquitin for Transfer [cytoplasm] + KLMA_30327_misf_G5 [endoplasmic reticulum] -> 8 Ubiquitin [cytoplasm] + KLMA 30327 misf G6 [cytoplasm] | several | - | - | -
KLMA 30327 mature GLER COPI formation Arf1p Gea1p Gea2p Rer1p Erd2p Cop1p Sec26p Sec27p Sec21p Ret2p Sec28p Ret3p | 2 H2O [cytoplasm] + 2 GTP [cytoplasm] + KLMA 30327 mature[Golgi] [Golgi] -> 2 H+ [cytoplasm] + 2 phosphate [cytoplasm] + 2 GDP [cytoplasm] + KLMA 30327 mature COPI G1 [cytoplasm] | several | - | - | -
KLMA 30327 mature GLER COPI uncoating and fission Rer1p Ret2p Cop1p Sec27p Sec21p Bet1p | KLMA 30327 mature COPI G1 [cytoplasm] -> KLMA_30327_mature [endoplasmic reticulum] | several | - | - | -
KLMA_30348_Post_translation_PSTA_sec_BIP_NEFS_complex | 8 ATP [cytoplasm] + 8 H2O [cytoplasm] + KLMA 30348 translocate 3 [cytoplasm] -> 8 H+ [cytoplasm] + 8 ADP [cytoplasm] + 8 phosphate [cytoplasm] + KLMA_30348 [endoplasmic reticulum] | several | - | - | -
KLMA_30348_ERADM_sec_Sbh1p_Sss1p_Ssh1p_Cdc48p_Ubx2p_Ufd1p_Npl4p_complex | 8 Ubiquitin for Transfer [cytoplasm] + KLMA_30348_misf_G5 [endoplasmic reticulum] -> 8 Ubiquitin [cytoplasm] + KLMA 30348 misf G6 [cytoplasm] | several | - | - | -
KLMA 30348 mature GLER COPI formation Arf1p Gea1p Gea2p Rer1p Erd2p Cop1p Sec26p Sec27p Sec21p Ret2p Sec28p Ret3p | 2 H2O [cytoplasm] + 2 GTP [cytoplasm] + KLMA 30348 mature[Golgi] [Golgi] -> 2 H+ [cytoplasm] + 2 phosphate [cytoplasm] + 2 GDP [cytoplasm] + KLMA 30348 mature COPI G1 [cytoplasm] | several | - | - | -
KLMA 30348 mature GLER COPI uncoating and fission Rer1p Ret2p Cop1p Sec27p Sec21p Bet1p | KLMA 30348 mature COPI G1 [cytoplasm] -> KLMA_30348_mature [endoplasmic reticulum] | several | - | - | -
KLMA_30348_mature_GLER3_final demand | KLMA_30348_mature [endoplasmic reticulum] -> KLMA_30348_folding [endoplasmic reticulum membrane] | several | - | - | -
r_1625_1_fwd_complex_formation | KLMA_30348_folding [endoplasmic reticulum membrane] -> r 1625 1 fwd complex [cytoplasm] | several | - | - | -
r_1625_1_rvs_complex_formation | KLMA_30348_folding [endoplasmic reticulum membrane] -> r 1625 1 rvs complex [cytoplasm] | several | - | - | -
KLMA_30349 Signal peptidase | H2O [cytoplasm] + KLMA 30349 translocate 3 [cytoplasm] -> KLMA_30349 [endoplasmic reticulum] + KLMA_30349_sp [endoplasmic reticulum] | several | - | - | -
KLMA_30349_OG_EROG_Pmt2p_Pmt5p_Pmt1p_Pmt6p_Pmt4p_Pmt3p_complex ER O-glycosylation | 2 dolichyl D-mannosyl phosphate [endoplasmic reticulum] + KLMA_30349 [endoplasmic reticulum] -> 2 dolichyl phosphate[endoplasmic reticulum] + KLMA_30349_OG_M1 [endoplasmic reticulum] | several | - | - | -
KLMA_30349_OG_M1_ERNG_NG_OSTC_complex ER N-glycosylation | Glucose(3)Mannose(9)GlucoseNAc(2)-PP-dolichol [endoplasmic reticulum] + KLMA_30349_OG_M1 [endoplasmic reticulum] -> dolichyl phosphate[endoplasmic reticulum] + KLMA_30349_OG_M1_G3M9 [endoplasmic reticulum] | several | - | - | -
KLMA_30349_export sp to cytosol | KLMA_30349_sp [endoplasmic reticulum] -> KLMA 30349 sp [cytoplasm] | several | - | - | -
KLMA_30349_OG_M1_M9_Survaliancecplx formation of misfoled protein_Yos9p_Hrd1p_Hrd3p | 8 Ubiquitin for Transfer [cytoplasm] + KLMA_30349_OG_M1_M9_misf_G5 [endoplasmic reticulum] -> 8 Ubiquitin [cytoplasm] + KLMA 30349 OG M1 M9 misf G6 [cytoplasm] | several | - | - | -
KLMA 30349 OG M1 M9 ERAD sec Dsk2p Rad23p Png1p Uba1p complex | KLMA 30349 OG M1 M9 misf G6 [cytoplasm] -> 2 N-acetyl-alpha-D-glucosamine 1-phosphate [cytoplasm] + 9 D-mannose [endoplasmic reticulum] + KLMA 30349 misfolding [cytoplasm] | several | - | - | -
KLMA_30352_Post_translation_PSTA_sec_BIP_NEFS_complex | 21 ATP [cytoplasm] + 21 H2O [cytoplasm] + KLMA 30352 translocate 3 [cytoplasm] -> 21 H+ [cytoplasm] + 21 ADP [cytoplasm] + 21 phosphate [cytoplasm] + KLMA_30352 [endoplasmic reticulum] | several | - | - | -
KLMA_30352_Survaliancecplx formation of misfoled protein_Yos9p_Hrd1p_Hrd3p | 8 Ubiquitin for Transfer [cytoplasm] + KLMA_30352_misf_G5 [endoplasmic reticulum] -> 8 Ubiquitin [cytoplasm] + KLMA 30352 misf G6 [cytoplasm] | several | - | - | -
KLMA 30352 mature LDSV Arf1p Sec3p Sec5p Sec6p Sec8p Sec10p Sec15p Exo70p Exo84p Sec4p Chc1p Clc1p | H2O [cytoplasm] + GTP [cytoplasm] + KLMA 30352 mature[Golgi] [Golgi] -> H+ [cytoplasm] + phosphate [cytoplasm] + GDP [cytoplasm] + KLMA_30352_folding [cell envelope] | several | - | - | -
r_1318_23_complex_formation | KLMA_30352_folding [cell envelope] -> r 1318 23 complex [cytoplasm] | several | - | - | -
r_1319_23_fwd_complex_formation | KLMA_30352_folding [cell envelope] -> r 1319 23 fwd complex [cytoplasm] | several | - | - | -
r_1319_23_rvs_complex_formation | KLMA_30352_folding [cell envelope] -> r 1319 23 rvs complex [cytoplasm] | several | - | - | -
r_1322_13_complex_formation | KLMA_30352_folding [cell envelope] -> r 1322 13 complex [cytoplasm] | several | - | - | -
r_1327_23_complex_formation | KLMA_30352_folding [cell envelope] -> r 1327 23 complex [cytoplasm] | several | - | - | -
r_1330_23_complex_formation | KLMA_30352_folding [cell envelope] -> r 1330 23 complex [cytoplasm] | several | - | - | -
r_1332_18_complex_formation | KLMA_30352_folding [cell envelope] -> r 1332 18 complex [cytoplasm] | several | - | - | -
r_1340_14_complex_formation | KLMA_30352_folding [cell envelope] -> r 1340 14 complex [cytoplasm] | several | - | - | -
r_1342_23_complex_formation | KLMA_30352_folding [cell envelope] -> r 1342 23 complex [cytoplasm] | several | - | - | -
r_1345_17_complex_formation | KLMA_30352_folding [cell envelope] -> r 1345 17 complex [cytoplasm] | several | - | - | -
r_1354_24_complex_formation | KLMA_30352_folding [cell envelope] -> r 1354 24 complex [cytoplasm] | several | - | - | -
r_1356_22_complex_formation | KLMA_30352_folding [cell envelope] -> r 1356 22 complex [cytoplasm] | several | - | - | -
r_1357_25_complex_formation | KLMA_30352_folding [cell envelope] -> r 1357 25 complex [cytoplasm] | several | - | - | -
r_1359_13_complex_formation | KLMA_30352_folding [cell envelope] -> r 1359 13 complex [cytoplasm] | several | - | - | -
r_1361_24_complex_formation | KLMA_30352_folding [cell envelope] -> r 1361 24 complex [cytoplasm] | several | - | - | -
r_1362_16_complex_formation | KLMA_30352_folding [cell envelope] -> r 1362 16 complex [cytoplasm] | several | - | - | -
r_1363_25_complex_formation | KLMA_30352_folding [cell envelope] -> r 1363 25 complex [cytoplasm] | several | - | - | -
r_1364_23_complex_formation | KLMA_30352_folding [cell envelope] -> r 1364 23 complex [cytoplasm] | several | - | - | -
r_1365_27_complex_formation | KLMA_30352_folding [cell envelope] -> r 1365 27 complex [cytoplasm] | several | - | - | -
r_1367_25_complex_formation | KLMA_30352_folding [cell envelope] -> r 1367 25 complex [cytoplasm] | several | - | - | -
r_1368_23_complex_formation | KLMA_30352_folding [cell envelope] -> r 1368 23 complex [cytoplasm] | several | - | - | -
r_1369_24_complex_formation | KLMA_30352_folding [cell envelope] -> r 1369 24 complex [cytoplasm] | several | - | - | -
r_1370_14_complex_formation | KLMA_30352_folding [cell envelope] -> r 1370 14 complex [cytoplasm] | several | - | - | -
r_1371_24_complex_formation | KLMA_30352_folding [cell envelope] -> r 1371 24 complex [cytoplasm] | several | - | - | -
r_1373_24_complex_formation | KLMA_30352_folding [cell envelope] -> r 1373 24 complex [cytoplasm] | several | - | - | -
r_1374_23_complex_formation | KLMA_30352_folding [cell envelope] -> r 1374 23 complex [cytoplasm] | several | - | - | -
r_1375_24_complex_formation | KLMA_30352_folding [cell envelope] -> r 1375 24 complex [cytoplasm] | several | - | - | -
r_1376_23_complex_formation | KLMA_30352_folding [cell envelope] -> r 1376 23 complex [cytoplasm] | several | - | - | -
r_1377_25_complex_formation | KLMA_30352_folding [cell envelope] -> r 1377 25 complex [cytoplasm] | several | - | - | -
r_1378_25_complex_formation | KLMA_30352_folding [cell envelope] -> r 1378 25 complex [cytoplasm] | several | - | - | -
r_1379_24_complex_formation | KLMA_30352_folding [cell envelope] -> r 1379 24 complex [cytoplasm] | several | - | - | -
r_1401_23_complex_formation | KLMA_30352_folding [cell envelope] -> r 1401 23 complex [cytoplasm] | several | - | - | -
r_1402_23_complex_formation | KLMA_30352_folding [cell envelope] -> r 1402 23 complex [cytoplasm] | several | - | - | -
r_1403_23_complex_formation | KLMA_30352_folding [cell envelope] -> r 1403 23 complex [cytoplasm] | several | - | - | -
r_1559_23_complex_formation | KLMA_30352_folding [cell envelope] -> r 1559 23 complex [cytoplasm] | several | - | - | -
r_1560_23_complex_formation | KLMA_30352_folding [cell envelope] -> r 1560 23 complex [cytoplasm] | several | - | - | -
KLMA_30357 Signal peptidase | H2O [cytoplasm] + KLMA 30357 translocate 3 [cytoplasm] -> KLMA_30357 [endoplasmic reticulum] + KLMA_30357_sp [endoplasmic reticulum] | several | - | - | -
KLMA_30357_ERNG_NG_OSTC_complex ER N-glycosylation | Glucose(3)Mannose(9)GlucoseNAc(2)-PP-dolichol [endoplasmic reticulum] + KLMA_30357 [endoplasmic reticulum] -> dolichyl phosphate[endoplasmic reticulum] + KLMA_30357_G3M9 [endoplasmic reticulum] | several | - | - | -
KLMA_30357_export sp to cytosol | KLMA_30357_sp [endoplasmic reticulum] -> KLMA 30357 sp [cytoplasm] | several | - | - | -
KLMA 30357 M9 ERADM sec Sbh1p Sss1p Ssh1p Cdc48p Ubx2p Ufd1p Npl4p complex | 8 Ubiquitin for Transfer [cytoplasm] + KLMA_30357_M9_misf_G5 [endoplasmic reticulum] -> 8 Ubiquitin [cytoplasm] + KLMA 30357 M9 misf G6 [cytoplasm] | several | - | - | -
KLMA 30357 M9 ERAD sec Dsk2p Rad23p Png1p Uba1p complex | KLMA 30357 M9 misf G6 [cytoplasm] -> 2 N-acetyl-alpha-D-glucosamine 1-phosphate [cytoplasm] + 7 D-mannose [endoplasmic reticulum] + KLMA 30357 misfolding [cytoplasm] | several | - | - | -
KLMA 30357 M8 GNG M3GNA4G2S2 mature GLER COPI formation Arf1p Gea1p Gea2p Rer1p Erd2p Cop1p Sec26p Sec27p Sec21p Ret2p Sec28p Ret3p | 2 H2O [cytoplasm] + 2 GTP [cytoplasm] + KLMA 30357 M8 GNG M3GNA4G2S2 mature[Golgi] [Golgi] -> 2 H+ [cytoplasm] + 2 phosphate [cytoplasm] + 2 GDP [cytoplasm] + KLMA 30357 M8 GNG M3GNA4G2S2 mature COPI G1 [cytoplasm] | several | - | - | -
KLMA 30357 M8 GNG M3GNA4G2S2 mature GLER COPI uncoating and fission Rer1p Ret2p Cop1p Sec27p Sec21p Bet1p | KLMA 30357 M8 GNG M3GNA4G2S2 mature COPI G1 [cytoplasm] -> KLMA_30357_mature [endoplasmic reticulum] | several | - | - | -
KLMA_30357_M8_GNG_M3GNA4G2S2_mature_GLER3_final demand | KLMA_30357_mature [endoplasmic reticulum] -> KLMA_30357_folding [endoplasmic reticulum membrane] | several | - | - | -
r_0183_2_fwd_complex_formation | KLMA_30357_folding [endoplasmic reticulum membrane] -> r 0183 2 fwd complex [cytoplasm] | several | - | - | -
r_0183_2_rvs_complex_formation | KLMA_30357_folding [endoplasmic reticulum membrane] -> r 0183 2 rvs complex [cytoplasm] | several | - | - | -
r_0280_2_fwd_complex_formation | KLMA_30357_folding [endoplasmic reticulum membrane] -> r 0280 2 fwd complex [cytoplasm] | several | - | - | -
r_0280_2_rvs_complex_formation | KLMA_30357_folding [endoplasmic reticulum membrane] -> r 0280 2 rvs complex [cytoplasm] | several | - | - | -
r_0281_2_fwd_complex_formation | KLMA_30357_folding [endoplasmic reticulum membrane] -> r 0281 2 fwd complex [cytoplasm] | several | - | - | -
r_0281_2_rvs_complex_formation | KLMA_30357_folding [endoplasmic reticulum membrane] -> r 0281 2 rvs complex [cytoplasm] | several | - | - | -
r_0284_2_fwd_complex_formation | KLMA_30357_folding [endoplasmic reticulum membrane] -> r 0284 2 fwd complex [cytoplasm] | several | - | - | -
r_0284_2_rvs_complex_formation | KLMA_30357_folding [endoplasmic reticulum membrane] -> r 0284 2 rvs complex [cytoplasm] | several | - | - | -
r_0287_2_fwd_complex_formation | KLMA_30357_folding [endoplasmic reticulum membrane] -> r 0287 2 fwd complex [cytoplasm] | several | - | - | -
r_0287_2_rvs_complex_formation | KLMA_30357_folding [endoplasmic reticulum membrane] -> r 0287 2 rvs complex [cytoplasm] | several | - | - | -
r_0288_2_fwd_complex_formation | KLMA_30357_folding [endoplasmic reticulum membrane] -> r 0288 2 fwd complex [cytoplasm] | several | - | - | -
r_0288_2_rvs_complex_formation | KLMA_30357_folding [endoplasmic reticulum membrane] -> r 0288 2 rvs complex [cytoplasm] | several | - | - | -
r_0289_2_fwd_complex_formation | KLMA_30357_folding [endoplasmic reticulum membrane] -> r 0289 2 fwd complex [cytoplasm] | several | - | - | -
r_0289_2_rvs_complex_formation | KLMA_30357_folding [endoplasmic reticulum membrane] -> r 0289 2 rvs complex [cytoplasm] | several | - | - | -
r_0290_2_fwd_complex_formation | KLMA_30357_folding [endoplasmic reticulum membrane] -> r 0290 2 fwd complex [cytoplasm] | several | - | - | -
r_0290_2_rvs_complex_formation | KLMA_30357_folding [endoplasmic reticulum membrane] -> r 0290 2 rvs complex [cytoplasm] | several | - | - | -
r_0293_2_fwd_complex_formation | KLMA_30357_folding [endoplasmic reticulum membrane] -> r 0293 2 fwd complex [cytoplasm] | several | - | - | -
r_0293_2_rvs_complex_formation | KLMA_30357_folding [endoplasmic reticulum membrane] -> r 0293 2 rvs complex [cytoplasm] | several | - | - | -
r_0294_2_fwd_complex_formation | KLMA_30357_folding [endoplasmic reticulum membrane] -> r 0294 2 fwd complex [cytoplasm] | several | - | - | -
r_0294_2_rvs_complex_formation | KLMA_30357_folding [endoplasmic reticulum membrane] -> r 0294 2 rvs complex [cytoplasm] | several | - | - | -
r_0297_2_fwd_complex_formation | KLMA_30357_folding [endoplasmic reticulum membrane] -> r 0297 2 fwd complex [cytoplasm] | several | - | - | -
r_0297_2_rvs_complex_formation | KLMA_30357_folding [endoplasmic reticulum membrane] -> r 0297 2 rvs complex [cytoplasm] | several | - | - | -
r_0298_2_fwd_complex_formation | KLMA_30357_folding [endoplasmic reticulum membrane] -> r 0298 2 fwd complex [cytoplasm] | several | - | - | -
r_0298_2_rvs_complex_formation | KLMA_30357_folding [endoplasmic reticulum membrane] -> r 0298 2 rvs complex [cytoplasm] | several | - | - | -
r_0331_2_fwd_complex_formation | KLMA_30357_folding [endoplasmic reticulum membrane] -> r 0331 2 fwd complex [cytoplasm] | several | - | - | -
r_0331_2_rvs_complex_formation | KLMA_30357_folding [endoplasmic reticulum membrane] -> r 0331 2 rvs complex [cytoplasm] | several | - | - | -
r_0417_2_fwd_complex_formation | KLMA_30357_folding [endoplasmic reticulum membrane] -> r 0417 2 fwd complex [cytoplasm] | several | - | - | -
r_0417_2_rvs_complex_formation | KLMA_30357_folding [endoplasmic reticulum membrane] -> r 0417 2 rvs complex [cytoplasm] | several | - | - | -
r_0419_2_fwd_complex_formation | KLMA_30357_folding [endoplasmic reticulum membrane] -> r 0419 2 fwd complex [cytoplasm] | several | - | - | -
r_0419_2_rvs_complex_formation | KLMA_30357_folding [endoplasmic reticulum membrane] -> r 0419 2 rvs complex [cytoplasm] | several | - | - | -
r_0421_2_fwd_complex_formation | KLMA_30357_folding [endoplasmic reticulum membrane] -> r 0421 2 fwd complex [cytoplasm] | several | - | - | -
r_0421_2_rvs_complex_formation | KLMA_30357_folding [endoplasmic reticulum membrane] -> r 0421 2 rvs complex [cytoplasm] | several | - | - | -
r_0424_2_complex_formation | KLMA_30357_folding [endoplasmic reticulum membrane] -> r 0424 2 complex [cytoplasm] | several | - | - | -
r_0425_complex_formation | KLMA_30357_folding [endoplasmic reticulum membrane] -> r 0425 complex [cytoplasm] | several | - | - | -
r_0688_2_fwd_complex_formation | KLMA_30357_folding [endoplasmic reticulum membrane] -> r 0688 2 fwd complex [cytoplasm] | several | - | - | -
r_0688_2_rvs_complex_formation | KLMA_30357_folding [endoplasmic reticulum membrane] -> r 0688 2 rvs complex [cytoplasm] | several | - | - | -
r_0691_2_fwd_complex_formation | KLMA_30357_folding [endoplasmic reticulum membrane] -> r 0691 2 fwd complex [cytoplasm] | several | - | - | -
r_0691_2_rvs_complex_formation | KLMA_30357_folding [endoplasmic reticulum membrane] -> r 0691 2 rvs complex [cytoplasm] | several | - | - | -
r_1068_2_fwd_complex_formation | KLMA_30357_folding [endoplasmic reticulum membrane] -> r 1068 2 fwd complex [cytoplasm] | several | - | - | -
r_1068_2_rvs_complex_formation | KLMA_30357_folding [endoplasmic reticulum membrane] -> r 1068 2 rvs complex [cytoplasm] | several | - | - | -
r_1081_2_fwd_complex_formation | KLMA_30357_folding [endoplasmic reticulum membrane] -> r 1081 2 fwd complex [cytoplasm] | several | - | - | -
r_1081_2_rvs_complex_formation | KLMA_30357_folding [endoplasmic reticulum membrane] -> r 1081 2 rvs complex [cytoplasm] | several | - | - | -
r_1085_2_fwd_complex_formation | KLMA_30357_folding [endoplasmic reticulum membrane] -> r 1085 2 fwd complex [cytoplasm] | several | - | - | -
r_1085_2_rvs_complex_formation | KLMA_30357_folding [endoplasmic reticulum membrane] -> r 1085 2 rvs complex [cytoplasm] | several | - | - | -
r_1118_fwd_complex_formation | KLMA_30357_folding [endoplasmic reticulum membrane] -> r 1118 fwd complex [cytoplasm] | several | - | - | -
r_1118_rvs_complex_formation | KLMA_30357_folding [endoplasmic reticulum membrane] -> r 1118 rvs complex [cytoplasm] | several | - | - | -
KLMA_30378 Signal peptidase | H2O [cytoplasm] + KLMA 30378 translocate 3 [cytoplasm] -> KLMA_30378 [endoplasmic reticulum] + KLMA_30378_sp [endoplasmic reticulum] | several | - | - | -
KLMA_30378_OG_EROG_Pmt2p_Pmt5p_Pmt1p_Pmt6p_Pmt4p_Pmt3p_complex ER O-glycosylation | dolichyl D-mannosyl phosphate [endoplasmic reticulum] + KLMA_30378 [endoplasmic reticulum] -> dolichyl phosphate[endoplasmic reticulum] + KLMA_30378_OG_M1 [endoplasmic reticulum] | several | - | - | -
KLMA_30378_OG_M1_ERNG_NG_OSTC_complex ER N-glycosylation | 2 Glucose(3)Mannose(9)GlucoseNAc(2)-PP-dolichol [endoplasmic reticulum] + KLMA_30378_OG_M1 [endoplasmic reticulum] -> 2 dolichyl phosphate[endoplasmic reticulum] + KLMA_30378_OG_M1_G3M9 [endoplasmic reticulum] | several | - | - | -
KLMA_30378_export sp to cytosol | KLMA_30378_sp [endoplasmic reticulum] -> KLMA 30378 sp [cytoplasm] | several | - | - | -
KLMA_30378_OG_M1_M9_Survaliancecplx formation of misfoled protein_Yos9p_Hrd1p_Hrd3p | 8 Ubiquitin for Transfer [cytoplasm] + KLMA_30378_OG_M1_M9_misf_G5 [endoplasmic reticulum] -> 8 Ubiquitin [cytoplasm] + KLMA 30378 OG M1 M9 misf G6 [cytoplasm] | several | - | - | -
KLMA 30378 OG M1 M9 ERAD sec Dsk2p Rad23p Png1p Uba1p complex | KLMA 30378 OG M1 M9 misf G6 [cytoplasm] -> 4 N-acetyl-alpha-D-glucosamine 1-phosphate [cytoplasm] + 15 D-mannose [endoplasmic reticulum] + KLMA 30378 misfolding [cytoplasm] | several | - | - | -
KLMA 30378 OG M1 M8 GNG M3GNA4G2S2 GOG G2 mature LDSV Arf1p Sec3p Sec5p Sec6p Sec8p Sec10p Sec15p Exo70p Exo84p Sec4p Chc1p Clc1p | H2O [cytoplasm] + GTP [cytoplasm] + KLMA 30378 OG M1 M8 GNG M3GNA4G2S2 GOG G2 mature[Golgi] [Golgi] -> H+ [cytoplasm] + phosphate [cytoplasm] + GDP [cytoplasm] + KLMA_30378_folding [cell envelope] | several | - | - | -
r_0877_fwd_complex_formation | KLMA_30378_folding [cell envelope] -> r 0877 fwd complex [cytoplasm] | several | - | - | -
r_0877_rvs_complex_formation | KLMA_30378_folding [cell envelope] -> r 0877 rvs complex [cytoplasm] | several | - | - | -
r_0878_fwd_complex_formation | KLMA_30378_folding [cell envelope] -> r 0878 fwd complex [cytoplasm] | several | - | - | -

Subsystem: Transport